2-Acyl-sn-glycero-3-phosphoethanolamine (N-C16:0) metabolism (SMP0698562)

Organism: Edwardsiella tarda ATCC 23685
Category: Metabolite Pathway / Metabolic
Propagated by homology from SMP0653518

Description:
The metabolism of 1-Acyl-sn-glycero-3-phosphoethanolamine compounds represents a tightly coordinated sequence of biosynthetic and degradative processes that connect lipid metabolism with central carbon pathways such as glycolysis. The pathway typically begins with the formation of glycerol 3-phosphate, generated through the NADPH-dependent reduction of dihydroxyacetone phosphate (DHAP) by glycerol-3-phosphate dehydrogenase, linking the lipid pathway to glycolytic intermediates. This glycerol 3-phosphate then serves as a foundational scaffold for phospholipid biosynthesis. In the first acylation step, glycerol-3-phosphate acyltransferase transfers an acyl group from a corresponding acyl-CoA (such as lauroyl-, myristoyl-, or palmitoyl-CoA) to the sn-1 position, producing a lysophosphatidic acid (LysoPA) species. A second acyl chain, typically unsaturated, is added at the sn-2 position by 1-acylglycerol-3-phosphate O-acyltransferase, forming a fully acylated phosphatidic acid (PA). This PA is then activated by CDP-diglyceride synthetase using cytidine triphosphate (CTP) to yield CDP-diacylglycerol (CDP-DG), a key intermediate in the biosynthesis of phospholipids. Through the action of phosphatidylserine synthase, L-serine is incorporated to form phosphatidylserine (PS), which is subsequently decarboxylated by phosphatidylserine decarboxylase to produce phosphatidylethanolamine (PE). This PE can then undergo N-acylation of its ethanolamine headgroup, catalyzed by phospholipase A1, which transfers an additional acyl group (often saturated) from an acyl-CoA to form 1-Acyl-sn-glycero-3-phosphoethanolamine (N-acyl-PE). At this point, the N-acyl-PE molecule may function as a membrane-associated signaling or structural lipid. However, it can also be routed back into central metabolism. Glycerophosphoryl diester phosphodiesterase hydrolyzes the compound to yield 1-acyl-sn-glycerol 3-phosphate, ethanolamine, and a proton. The liberated ethanolamine is further catabolized by ethanolamine ammonia-lyase, which converts it into acetaldehyde and ammonia. Acetaldehyde is then oxidized by acetaldehyde dehydrogenase in the presence of NAD⁺ and Coenzyme A to form acetyl-CoA, a core metabolic intermediate that feeds directly into the TCA cycle or glycolysis via the acetyl-CoA.